Inorganic Ion Transport and Metabolism in an organism or community that the file does not name
Subsystem of iAPECO1_1312 (pascalaldo/bigg_models_data), a genome-scale metabolic model of an organism or community that the file does not name. It holds 118 reactions and 76 genes.
The model file names no subsystems; reactions are grouped by the subsystem or pathway that their identifiers have in BiGG, VMH, KEGG or MetaCyc, so a group may be only a fragment of its pathway.

1. silver transport out via proton antiport
   silver [cytosol] + H+ [extracellular space] → silver [extracellular space] + H+ [cytosol]
   Genes: APECO1_1476 and APECO1_1475 and APECO1_1474 and APECO1_1473

2. aerobactin reductase
   2 Aerobactin + FADH2 → 2 aerobactin minus Fe3 + FAD + 2 Fe2+ + 2 H+  (cytosol)

3. aerobactin secretion (to periplasm)
   aerobactin minus Fe3 [cytosol] + H+ [periplasm] → aerobactin minus Fe3 [periplasm] + H+ [cytosol]

4. iron (Fe+2) transport out via proton antiport (periplasm)
   Fe2+ [cytosol] + H+ [periplasm] → Fe2+ [periplasm] + H+ [cytosol]
   Genes: APECO1_2554

5. iron (II) transport via ABC system (periplasm)
   ATP [cytosol] + Fe2+ [periplasm] + H2O [cytosol] → ADP [cytosol] + Fe2+ [cytosol] + H+ [cytosol] + Phosphate [cytosol]
   Genes: APECO1_3056

6. iron (II) transport in via proton symport (periplasm)
   Fe2+ [periplasm] + H+ [periplasm] → Fe2+ [cytosol] + H+ [cytosol]
   Genes: APECO1_4146

7. iron (+2) transport in via permease (no H+)
   Fe2+ [periplasm] → Fe2+ [cytosol]
   Genes: APECO1_3371

8. ferroxidase, EC 1.16.3.1
   4 Fe2+ + 4 H+ + O2 → 4 Fe3+ + 2 H2O  (periplasm)
   Genes: APECO1_1862

9. iron (III) transport via ABC system (periplasm to cytoplasm), EC 3.6.3.30
   ATP [cytosol] + Fe3+ [periplasm] + H2O [cytosol] → ADP [cytosol] + Fe3+ [cytosol] + H+ [cytosol] + Phosphate [cytosol]

10. aerobactin reductase
   2 Aerobactin + Reduced FMN → 2 aerobactin minus Fe3 + 2 Fe2+ + FMN + 2 H+  (cytosol)

11. aerobactin reductase
   2 Aerobactin + Reduced riboflavin → 2 aerobactin minus Fe3 + 2 Fe2+ + 2 H+ + Riboflavin  (cytosol)

12. aerobactin Fe-loading reaction (spontaneous)
   aerobactin minus Fe3 + Fe3+ → Aerobactin  (extracellular space)
   Genes: none (spontaneous)

13. calcium (Ca+2) transport out via proton antiport (periplasm)
   Calcium [cytosol] + H+ [periplasm] → Calcium [periplasm] + H+ [cytosol]
   Genes: APECO1_333

14. calcium / sodium antiporter (1:1)
   Calcium [cytosol] + Sodium [periplasm] ⇌ Calcium [periplasm] + Sodium [cytosol]
   Genes: APECO1_3239

15. chloride transport out via proton antiport (2:1) (periplasm)
   2 Chloride [periplasm] + H+ [cytosol] → 2 Chloride [cytosol] + H+ [periplasm]
   Genes: APECO1_1830 or APECO1_675

16. coprogen(Fe(III)) reductase
   2 coprogen + FADH2 → 2 coprogen unloaded (no Fe(III)) + FAD + 2 Fe2+ + 2 H+  (cytosol)

17. coprogen unloaded secretion
   coprogen unloaded (no Fe(III)) [cytosol] + H+ [periplasm] → coprogen unloaded (no Fe(III)) [periplasm] + H+ [cytosol]

18. coprogen unloaded secretion (extracellular)
   coprogen unloaded (no Fe(III)) [periplasm] + H+ [periplasm] → coprogen unloaded (no Fe(III)) [extracellular space] + H+ [cytosol]

19. coprogen Fe-loading reaction (spontaneaous)
   coprogen unloaded (no Fe(III)) + Fe3+ → coprogen  (extracellular space)
   Genes: none (spontaneous)

20. coprogen(Fe(III)) reductase
   2 coprogen + Reduced FMN → 2 coprogen unloaded (no Fe(III)) + 2 Fe2+ + FMN + 2 H+  (cytosol)

21. coprogen(Fe(III)) reductase
   2 coprogen + Reduced riboflavin → 2 coprogen unloaded (no Fe(III)) + 2 Fe2+ + 2 H+ + Riboflavin  (cytosol)

22. Copper (Cu +1) ABC transporter (periplasm), EC 3.6.3.54
   ATP [cytosol] + Cu+ [cytosol] + H2O [cytosol] → ADP [cytosol] + Cu+ [periplasm] + H+ [cytosol] + Phosphate [cytosol]
   Genes: APECO1_1528

23. Cuprous Oxidase (Cu+1), EC 1.16.3
   4 Cu+ + 4 H+ + O2 → 4 Cu2+ + 2 H2O  (periplasm)
   Genes: APECO1_1862

24. copper transport in via permease (no H+)
   Cu2+ [periplasm] → Cu2+ [cytosol]
   Genes: APECO1_3371

25. Copper (Cu+2) ABC transporter (periplasm), EC 3.6.3, 3.6.3.4
   ATP [cytosol] + Cu2+ [cytosol] + H2O [cytosol] → ADP [cytosol] + Cu2+ [periplasm] + H+ [cytosol] + Phosphate [cytosol]
   Genes: APECO1_2985

26. Cyanide sulfurtransferase (periplasmic), EC 2.8.1.1
   Hydrogen cyanide + Thiosulfate → H+ + Sulfite + Thiocyanate  (periplasm)
   Genes: APECO1_461

27. FMNH2-dependent monooxygenase, EC 1.14.14.5
   Reduced FMN + Isethionic acid + O2 → FMN + Glycolaldehyde + H2O + H+ + Sulfite  (cytosol)
   Genes: APECO1_47

28. FMNH2-dependent monooxygenase (methanesulfonate), EC 1.14.14.34, 1.14.14.5, 1.14.14.
   Reduced FMN + methanesulfonate + O2 → Formaldehyde + FMN + H2O + H+ + Sulfite  (cytosol)
   Genes: APECO1_47

29. FMNH2-dependent monooxygenase (ethanesulfonate)
   ethanesulfonate + Reduced FMN + O2 → Acetaldehyde + FMN + H2O + H+ + Sulfite  (cytosol)
   Genes: APECO1_47

30. FMNH2-dependent monooxygenase (butanesulfonate), EC 1.14.14.5
   butanesulfonate + Reduced FMN + O2 → Butanal + FMN + H2O + H+ + Sulfite  (cytosol)
   Genes: APECO1_47

31. FMNH2-dependent monooxygenase (sulfoacetate)
   Reduced FMN + O2 + sulfoacetate → FMN + Glyoxylate + H2O + H+ + Sulfite  (cytosol)
   Genes: APECO1_47

32. ferric 2,3-dihydroxybenzoylserine transport via ABC system (periplasm)
   ATP [cytosol] + ferric 2,3-dihydroxybenzoylserine [periplasm] + H2O [cytosol] → ADP [cytosol] + ferric 2,3-dihydroxybenzoylserine [cytosol] + H+ [cytosol] + Phosphate [cytosol]
   Genes: APECO1_1457 and APECO1_1461 and APECO1_1459 and APECO1_1460

33. release of Fe(III) from ferric 2,3-dihydroxybenzoylserine
   ferric 2,3-dihydroxybenzoylserine → 2,3-dihydroxybenzoylserine + Fe3+  (cytosol)

34. ferric-dicitrate transport via ABC system (periplasm)
   ATP [cytosol] + Fe(III)hydroxamate [periplasm] + H2O [cytosol] → ADP [cytosol] + Fe(III)hydroxamate [cytosol] + H+ [cytosol] + Phosphate [cytosol]
   Genes: APECO1_1832 and APECO1_1834 and APECO1_1833

35. Fe(III)hydroxamate reductase
   FADH2 + 2 Fe(III)hydroxamate → FAD + 2 Fe2+ + 2 Fe(III)hydoxamate, unloaded + 2 H+  (cytosol)

36. Fe(III)hydroxamate unloaded secretion
   Fe(III)hydoxamate, unloaded [cytosol] + H+ [periplasm] → Fe(III)hydoxamate, unloaded [periplasm] + H+ [cytosol]

37. Fe(III)hydroxamate unloaded secretion (extracellular)
   Fe(III)hydoxamate, unloaded [periplasm] + H+ [periplasm] → Fe(III)hydoxamate, unloaded [extracellular space] + H+ [cytosol]

38. Fe(III) hydroxamate Fe-loading reaction (spontaneaous)
   Fe3+ + Fe(III)hydoxamate, unloaded → Fe(III)hydroxamate  (extracellular space)
   Genes: none (spontaneous)

39. Fe(III)hydroxamate reductase
   2 Fe(III)hydroxamate + Reduced FMN → 2 Fe2+ + 2 Fe(III)hydoxamate, unloaded + FMN + 2 H+  (cytosol)

40. Fe(III)hydroxamate reductase
   2 Fe(III)hydroxamate + Reduced riboflavin → 2 Fe2+ + 2 Fe(III)hydoxamate, unloaded + 2 H+ + Riboflavin  (cytosol)

41. ferrichrome transport via ABC system (periplasm), EC 3.6.3.34
   ATP [cytosol] + Ferrichrome [periplasm] + H2O [cytosol] → ADP [cytosol] + Ferrichrome [cytosol] + H+ [cytosol] + Phosphate [cytosol]
   Genes: APECO1_1832 and APECO1_1834 and APECO1_1833

42. Ferrichrome reductase
   FADH2 + 2 Ferrichrome → FAD + 2 Fe2+ + 2 Ferrichrome minus Fe(III) + 2 H+  (cytosol)

43. ferrichrome (minus Fe) secretion (to periplasm)
   Ferrichrome minus Fe(III) [cytosol] + H+ [periplasm] → Ferrichrome minus Fe(III) [periplasm] + H+ [cytosol]

44. ferrichrome (minus Fe) secretion (to extracellular)
   Ferrichrome minus Fe(III) [periplasm] + H+ [periplasm] → Ferrichrome minus Fe(III) [extracellular space] + H+ [cytosol]

45. ferrichrome Fe(III)-loading reaction (spontaneous)
   Fe3+ + Ferrichrome minus Fe(III) → Ferrichrome  (extracellular space)
   Genes: none (spontaneous)

46. Ferrichrome reductase
   2 Ferrichrome + Reduced FMN → 2 Fe2+ + 2 Ferrichrome minus Fe(III) + FMN + 2 H+  (cytosol)

47. Ferrichrome reductase
   2 Ferrichrome + Reduced riboflavin → 2 Fe2+ + 2 Ferrichrome minus Fe(III) + 2 H+ + Riboflavin  (cytosol)

48. Fe-enterobactin transport via ABC system (periplasm), EC 3.6.3.34
   ATP [cytosol] + Fe-enterobactin [periplasm] + H2O [cytosol] → ADP [cytosol] + Fe-enterobactin [cytosol] + H+ [cytosol] + Phosphate [cytosol]
   Genes: APECO1_1457 and APECO1_1461 and APECO1_1459 and APECO1_1460

49. Enterochelin Esterase (Fe containing)
   Fe-enterobactin + 3 H2O → 3 2,3-dihydroxybenzoylserine + Fe3+ + 3 H+  (cytosol)
   Genes: APECO1_1464

50. Fe-enterobactin reduction (Fe(III)-unloading)
   FADH2 + 2 Fe-enterobactin → 2 Enterochelin + FAD + 2 Fe2+ + 2 H+  (cytosol)

51. Enterochelin Esterase, EC 3.1.1
   Enterochelin + 3 H2O → 3 2,3-dihydroxybenzoylserine + 3 H+  (cytosol)
   Genes: APECO1_1464

52. Glycosyl transferase
   Enterochelin + UDPglucose → Enterobactin monoglycosylated + H+ + UDP  (cytosol)
   Genes: iroB

53. Glycosyl transferase
   Enterobactin monoglycosylated + UDPglucose → H+ + Salmochelin-S4 + UDP  (cytosol)
   Genes: iroB

54. enterobactin hydrolase
   Enterochelin + H2O → 2-3-dihydroxybenzoylserine trimer  (cytosol)
   Genes: APECO1_1464

55. Fe-enterobactin reduction (Fe(III)-unloading)
   2 Fe-enterobactin + Reduced FMN → 2 Enterochelin + 2 Fe2+ + FMN + 2 H+  (cytosol)

56. Fe-enterobactin reduction (Fe(III)-unloading)
   2 Fe-enterobactin + Reduced riboflavin → 2 Enterochelin + 2 Fe2+ + 2 H+ + Riboflavin  (cytosol)

57. enterochelin transport (secretion periplasm)
   Enterochelin [periplasm] + H+ [periplasm] → Enterochelin [extracellular space] + H+ [cytosol]
   Genes: APECO1_3378

58. enterobactin Fe(III) binding (spontaneous)
   Enterochelin + Fe3+ → Fe-enterobactin  (extracellular space)
   Genes: none (spontaneous)

59. ferroxamine transport via ABC system (periplasm)
   ATP [cytosol] + ferroxamine [periplasm] + H2O [cytosol] → ADP [cytosol] + ferroxamine [cytosol] + H+ [cytosol] + Phosphate [cytosol]
   Genes: APECO1_1832 and APECO1_1834 and APECO1_1833

60. ferroxamine reductase
   FADH2 + 2 ferroxamine → FAD + 2 Fe2+ + 2 ferroxamine minus Fe(3) + 2 H+  (cytosol)
   Genes: APECO1_2057

61. ferroxamine (minus Fe3) secretion (to periplasm)
   ferroxamine minus Fe(3) [cytosol] + H+ [periplasm] → ferroxamine minus Fe(3) [periplasm] + H+ [cytosol]

62. ferroxamine (minus Fe3) secretion (to extracellular)
   ferroxamine minus Fe(3) [periplasm] + H+ [periplasm] → ferroxamine minus Fe(3) [extracellular space] + H+ [cytosol]

63. ferroxamine Fe3-loading reaction (spontaneous)
   Fe3+ + ferroxamine minus Fe(3) → ferroxamine  (extracellular space)
   Genes: none (spontaneous)

64. ferroxamine reductase
   2 ferroxamine + Reduced FMN → 2 Fe2+ + 2 ferroxamine minus Fe(3) + FMN + 2 H+  (cytosol)
   Genes: APECO1_2057

65. ferroxamine reductase
   2 ferroxamine + Reduced riboflavin → 2 Fe2+ + 2 ferroxamine minus Fe(3) + 2 H+ + Riboflavin  (cytosol)
   Genes: APECO1_2057

66. Hydrogen sulfide oxidation
   Hydrogen sulfide + 2 O2 → 2 H+ + Sulfate  (cytosol)

67. Mercury (Hg+2) ABC transporter (periplasm)
   ATP [cytosol] + H2O [cytosol] + Hg2+ [cytosol] → ADP [cytosol] + H+ [cytosol] + Hg2+ [periplasm] + Phosphate [cytosol]
   Genes: APECO1_2985

68. mercury (Hg+2) transport out via proton antiport (periplasm)
   H+ [periplasm] + Hg2+ [cytosol] → H+ [cytosol] + Hg2+ [periplasm]
   Genes: APECO1_2554

69. magnesium (Mg+2) transport in/out via proton antiport (periplasm)
   2 H+ [cytosol] + magnesium [periplasm] ⇌ 2 H+ [periplasm] + magnesium [cytosol]

70. magnesium (+2) transport in via diffusion
   magnesium [periplasm] → magnesium [cytosol]
   Genes: APECO1_2660

71. Magnesium (Mg+2) ABC transporter (ubtake, periplasm), EC 3.6.3.2
   ATP [cytosol] + H2O [cytosol] + magnesium [periplasm] → ADP [cytosol] + H+ [cytosol] + magnesium [cytosol] + Phosphate [cytosol]
   Genes: APECO1_2150

72. molybdate transport via ABC system (periplasm), EC 3.6.3.29
   ATP [cytosol] + H2O [cytosol] + Molybdate [periplasm] → ADP [cytosol] + H+ [cytosol] + Molybdate [cytosol] + Phosphate [cytosol]
   Genes: (APECO1_1326 and APECO1_1325 and APECO1_1324) or (APECO1_4124 and APECO1_4122 and APECO1_4123 and APECO1_2552) or (APECO1_4124 and APECO1_4121 and APECO1_4122 and APECO1_4123)

73. nitrious oxide transport (diffusion)
   Nitrous oxide [periplasm] ⇌ Nitrous oxide [cytosol]
   Genes: none (spontaneous)

74. sodium proton antiporter (H:NA is 1.5) (periplasm)
   3 H+ [periplasm] + 2 Sodium [cytosol] → 3 H+ [cytosol] + 2 Sodium [periplasm]
   Genes: APECO1_298

75. sodium proton antiporter (H:NA is 2) (periplasm)
   2 H+ [periplasm] + Sodium [cytosol] → 2 H+ [cytosol] + Sodium [periplasm]
   Genes: APECO1_1960

76. sodium transport out via proton antiport (cytoplasm to periplasm)
   H+ [periplasm] + Sodium [cytosol] → H+ [cytosol] + Sodium [periplasm]
   Genes: APECO1_1251 or APECO1_333

77. ammonia reversible transport (periplasm)
   Ammonium [periplasm] ⇌ Ammonium [cytosol]
   Genes: APECO1_1560 (can also be spontaneous)

78. NO transport (diffusion)
   Nitric oxide [periplasm] ⇌ Nitric oxide [cytosol]
   Genes: none (spontaneous)

79. o2 transport via diffusion (periplasm)
   O2 [periplasm] ⇌ O2 [cytosol]
   Genes: none (spontaneous)

80. phosphate reversible transport via symport (periplasm)
   H+ [periplasm] + Phosphate [periplasm] ⇌ H+ [cytosol] + Phosphate [cytosol]
   Genes: APECO1_3434

81. phosphate transport via ABC system (uptake, periplasm), EC 3.6.3.27
   ATP [cytosol] + H2O [cytosol] + Phosphate [periplasm] → ADP [cytosol] + H+ [cytosol] + 2 Phosphate [cytosol]
   Genes: APECO1_2735 and APECO1_2736 and APECO1_2734 and APECO1_2733

82. selenate transport via proton symport (periplasm)
   2 H+ [periplasm] + Selenate [periplasm] → 2 H+ [cytosol] + Selenate [cytosol]
   Genes: APECO1_4124 and APECO1_4121 and APECO1_4122 and APECO1_4123

83. selenate reductase
   Menaquinol 8 + Selenate → H2O + Menaquinone 8 + selenite  (cytosol)
   Genes: APECO1_670 and APECO1_671 and APECO1_672 and APECO1_673

84. selenate glutathione reductase
   4 Reduced glutathione + 2 H+ + selenite → Selenodiglutathione + Oxidized glutathione + 3 H2O  (cytosol)

85. selenate glutathione reductase II
   Selenodiglutathione + H+ + NADPH → Glutathiolselenolate + Reduced glutathione + NADP+  (cytosol)

86. selenate glutathione reductase III
   Glutathiolselenolate + NADPH → Reduced glutathione + NADP+ + Selenide  (cytosol)

87. arsenate reductase, EC 1.20.4.1
   arsenate + 2 Reduced glutathione → arsenite + Oxidized glutathione + H2O  (cytosol)
   Genes: APECO1_2952 and APECO1_146

88. selenite transport via proton symport (periplasm)
   H+ [periplasm] + selenite [periplasm] → H+ [cytosol] + selenite [cytosol]
   Genes: APECO1_4124 and APECO1_4121 and APECO1_4122 and APECO1_4123

89. SO2 transport via diffusion (periplasm)
   sulfur dioxide [periplasm] ⇌ sulfur dioxide [cytosol]
   Genes: none (spontaneous)

90. sulfate transport in via proton symport (periplasm to cytoplasm)
   H+ [periplasm] + Sulfate [periplasm] → H+ [cytosol] + Sulfate [cytosol]
   Genes: APECO1_322

91. sulfate transport via ABC system (periplasm), EC 3.6.3.25
   ATP [cytosol] + H2O [cytosol] + Sulfate [periplasm] → ADP [cytosol] + H+ [cytosol] + Phosphate [cytosol] + Sulfate [cytosol]
   Genes: (APECO1_4124 and APECO1_4121 and APECO1_4122 and APECO1_4123) or (APECO1_1326 and APECO1_1325 and APECO1_1324) or (APECO1_4124 and APECO1_4122 and APECO1_4123 and APECO1_2552)

92. thiosulfate transport via ABC system (periplasm), EC 3.6.3.25
   ATP [cytosol] + H2O [cytosol] + Thiosulfate [periplasm] → ADP [cytosol] + H+ [cytosol] + Phosphate [cytosol] + Thiosulfate [cytosol]
   Genes: (APECO1_4124 and APECO1_4121 and APECO1_4122 and APECO1_4123) or (APECO1_4124 and APECO1_4122 and APECO1_4123 and APECO1_2552)

93. tungstate transport via ABC system (periplasm), EC 3.6.3.55
   ATP [cytosol] + H2O [cytosol] + tungstate [periplasm] → ADP [cytosol] + H+ [cytosol] + Phosphate [cytosol] + tungstate [cytosol]
   Genes: APECO1_1326 and APECO1_1325 and APECO1_1324

94. Salmochelin S4 Fe III binding spontaneous
   Fe3+ + Salmochelin-S4 → Salmochelin-S4-Fe-III  (extracellular space)
   Genes: none (spontaneous)

95. Salmochelin S4 Fe III transport via ABC system periplasm
   ATP [cytosol] + H2O [cytosol] + Salmochelin-S4-Fe-III [periplasm] → ADP [cytosol] + H+ [cytosol] + Phosphate [cytosol] + Salmochelin-S4-Fe-III [cytosol]
   Genes: APECO1_1457 and APECO1_1461 and APECO1_1459 and APECO1_1460

96. Salmochelin s2 Fe III sequestration
   Fe3+ + Salmochelin-S2 → Salmochelin-S2-Fe-III  (extracellular space)
   Genes: none (spontaneous)

97. Salmochelin s2 Fe III transport via ABC system periplasm
   ATP [cytosol] + H2O [cytosol] + Salmochelin-S2-Fe-III [periplasm] → ADP [cytosol] + H+ [cytosol] + Phosphate [cytosol] + Salmochelin-S2-Fe-III [cytosol]
   Genes: APECO1_1457 and APECO1_1461 and APECO1_1459 and APECO1_1460

98. Cadmium (Cd+2) ABC transporter (periplasm), EC 3.6.3.3, 3.6.3.46
   ATP [cytosol] + Cadmium [cytosol] + H2O [cytosol] → ADP [cytosol] + Cadmium [periplasm] + H+ [cytosol] + Phosphate [cytosol]
   Genes: APECO1_2985

99. cadmium (+2) transport in via permease (no H+)
   Cadmium [periplasm] → Cadmium [cytosol]
   Genes: APECO1_3371

100. cadmium (Cd+2) transport out via proton antiport (periplasm)
   Cadmium [cytosol] + H+ [periplasm] → Cadmium [periplasm] + H+ [cytosol]
   Genes: APECO1_2554 or APECO1_1336

101. Cobalt (Co+2) ABC transporter (periplasm)
   ATP [cytosol] + Co2+ [cytosol] + H2O [cytosol] → ADP [cytosol] + Co2+ [periplasm] + H+ [cytosol] + Phosphate [cytosol]
   Genes: APECO1_2985

102. cobalt transport in via permease (no H+)
   Co2+ [periplasm] → Co2+ [cytosol]
   Genes: APECO1_3371 or APECO1_2660

103. cobalt (Co+2) transport out via proton antiport (periplasm)
   Co2+ [cytosol] + H+ [periplasm] → Co2+ [periplasm] + H+ [cytosol]
   Genes: APECO1_1336 or APECO1_2554

104. Potassium ABC transporter (periplasm), EC 3.6.3.10, 3.6.3.12
   ATP [cytosol] + H2O [cytosol] + potassium [periplasm] → ADP [cytosol] + H+ [cytosol] + potassium [cytosol] + Phosphate [cytosol]
   Genes: APECO1_1369 and APECO1_1370 and APECO1_1371

105. potassium transport out via proton antiport (periplasm)
   H+ [periplasm] + potassium [cytosol] → H+ [cytosol] + potassium [periplasm]
   Genes: APECO1_333 or APECO1_1251 or APECO1_3104 or APECO1_1935

106. potassium transport in via proton symport (periplasm)
   H+ [periplasm] + potassium [periplasm] → H+ [cytosol] + potassium [cytosol]
   Genes: (APECO1_454 and APECO1_3157 and APECO1_2608) or APECO1_366 or (APECO1_454 and APECO1_3157 and APECO1_516) or APECO1_2716

107. manganese (Mn+2) transport out via proton antiport (periplasm)
   H+ [periplasm] + Mn2+ [cytosol] → H+ [cytosol] + Mn2+ [periplasm]
   Genes: APECO1_2554 or APECO1_1336

108. manganese transport in via permease (no H+)
   Mn2+ [periplasm] → Mn2+ [cytosol]
   Genes: APECO1_3371

109. Nickle (Ni+2) ABC transporter (periplasm), EC 3.6.3.24
   ATP [cytosol] + H2O [cytosol] + nickel [cytosol] → ADP [cytosol] + H+ [cytosol] + nickel [periplasm] + Phosphate [cytosol]
   Genes: APECO1_2985

110. nickel (+2) transport in via permease (no H+)
   nickel [periplasm] → nickel [cytosol]
   Genes: APECO1_2660

111. nickle (Ni+2) transport out via proton antiport (periplasm)
   H+ [periplasm] + nickel [cytosol] → H+ [cytosol] + nickel [periplasm]
   Genes: APECO1_2554 or APECO1_1336

112. nickel transport via ABC system (uptake, periplasm), EC 3.6.3.24
   ATP [cytosol] + H2O [cytosol] + nickel [periplasm] → ADP [cytosol] + H+ [cytosol] + nickel [cytosol] + Phosphate [cytosol]
   Genes: (APECO1_2978 and APECO1_2977 and APECO1_2976 and APECO1_2975 and APECO1_2974) or APECO1_2150

113. nitrite transport in via proton symport, reversible (periplasm)
   H+ [periplasm] + Nitrite [periplasm] ⇌ H+ [cytosol] + Nitrite [cytosol]
   Genes: APECO1_3089 or APECO1_340

114. nitrate transport in via nitrite antiport (periplasm)
   Nitrite [cytosol] + Nitrate [periplasm] → Nitrite [periplasm] + Nitrate [cytosol]
   Genes: APECO1_340

115. Zinc (Zn+2) ABC transporter, efflux (periplasm), EC 3.6.3.5
   ATP [cytosol] + H2O [cytosol] + Zinc [cytosol] → ADP [cytosol] + H+ [cytosol] + Phosphate [cytosol] + Zinc [periplasm]
   Genes: APECO1_2985

116. zinc transport in via permease (no H+)
   Zinc [periplasm] → Zinc [cytosol]
   Genes: APECO1_3371

117. zinc (Zn+2) transport out via proton antiport (periplasm)
   H+ [periplasm] + Zinc [cytosol] → H+ [cytosol] + Zinc [periplasm]
   Genes: APECO1_2554 or APECO1_1336

118. zinc (Zn+2) transport via ABC system (periplasm), EC 3.6.3.5
   ATP [cytosol] + H2O [cytosol] + Zinc [periplasm] → ADP [cytosol] + H+ [cytosol] + Phosphate [cytosol] + Zinc [cytosol]
   Genes: APECO1_907 and APECO1_909 and APECO1_908

Genes: APECO1_1476, APECO1_1475, APECO1_1474, APECO1_1473, APECO1_2952, APECO1_146, APECO1_333, APECO1_3239, APECO1_2985, APECO1_2554, APECO1_1336, APECO1_3371, APECO1_1830, APECO1_675, APECO1_2660, APECO1_1862, APECO1_1528, APECO1_461, APECO1_1464, APECO1_47, APECO1_3056, APECO1_4146, APECO1_1457, APECO1_1461, APECO1_1459, APECO1_1460, APECO1_1832, APECO1_1834, APECO1_1833, APECO1_3378, APECO1_2057, APECO1_1369, APECO1_1370, APECO1_1371, APECO1_454, APECO1_3157, APECO1_2608, APECO1_366, APECO1_516, APECO1_2716, APECO1_1251, APECO1_3104, APECO1_1935, APECO1_2150, APECO1_1326, APECO1_1325, APECO1_1324, APECO1_4124, APECO1_4122, APECO1_4123, APECO1_2552, APECO1_4121, APECO1_298, APECO1_1960, APECO1_1560, APECO1_2978, APECO1_2977, APECO1_2976, APECO1_2975, APECO1_2974, APECO1_3089, APECO1_340, APECO1_3434, APECO1_2735, APECO1_2736, APECO1_2734, APECO1_2733, APECO1_670, APECO1_671, APECO1_672, APECO1_673, APECO1_322, APECO1_907, APECO1_909, APECO1_908, iroB